Cardiolipin Biosynthesis CL(i-12:0/13:0/a-13:0/a-21:0) (SMP0228069)

Organism: Homo sapiens
Category: Metabolite Pathway / Metabolic

Summary:
Cardiolipin (CL) is an important component of the inner mitochondrial membrane where it constitutes about 20% of the total lipid composition. It is essential for the optimal function of numerous enzymes that are involved in mitochondrial energy metabolism (Wikipedia). Cardiolipin biosynthesis occurs mainly in the mitochondria, but there also exists an alternative synthesis route for CDP-diacylglycerol that takes place in the endoplasmic reticulum. This second route may supplement this pathway. All membrane-localized enzymes are coloured dark green in the image. First, dihydroxyacetone phosphate (or glycerone phosphate) from glycolysis is used by the cytosolic enzyme glycerol-3-phosphate dehydrogenase [NAD(+)] to synthesize sn-glycerol 3-phosphate. Second, the mitochondrial outer membrane enzyme glycerol-3-phosphate acyltransferase esterifies an acyl-group to the sn-1 position of sn-glycerol 3-phosphate to form 1-acyl-sn-glycerol 3-phosphate (lysophosphatidic acid or LPA). Third, the enzyme 1-acyl-sn-glycerol-3-phosphate acyltransferase converts LPA into phosphatidic acid (PA or 1,2-diacyl-sn-glycerol 3-phosphate) by esterifying an acyl-group to the sn-2 position of the glycerol backbone. PA is then transferred to the inner mitochondrial membrane to continue cardiolipin synthesis. Fourth, magnesium-dependent phosphatidate cytidylyltransferase catalyzes the conversion of PA into CDP-diacylglycerol. Fifth, CDP-diacylglycerol--glycerol-3-phosphate 3-phosphatidyltransferase synthesizes phosphatidylglycerophosphate (PGP). Sixth, phosphatidylglycerophosphatase and protein-tyrosine phosphatase dephosphorylates PGP to form phosphatidylglycerol (PG). Last, cardiolipin synthase catalyzes the synthesis of cardiolipin by transferring a phosphatidyl group from a second CDP-diacylglycerol to PG. It requires a divalent metal cation cofactor.

Reactions among these elements:
1. Dihydroxyacetone phosphate + NADH => Glycerol 3-phosphate + NAD; catalysed by Glycerol-3-phosphate dehydrogenase [NAD(+)], cytoplasmic (GPD1)
2. Isododecanoyl-CoA + Glycerol 3-phosphate => Coenzyme A + LysoPA(i-12:0/0:0); catalysed by Glycerol-3-phosphate acyltransferase (GPAM)

Proteins:
Glycerol-3-phosphate dehydrogenase [NAD(+)], cytoplasmic (GPD1, P21695); 1-Acyl-sn-glycerol-3-phosphate acyltransferase epsilon (AGPAT5, Q9NUQ2); Phosphatidate cytidylyltransferase 2 (CDS2, O95674); CDP-diacylglycerol--glycerol-3-phosphate 3-phosphatidyltransferase, mitochondrial (PGS1, Q32NB8); Phosphatidylglycerophosphatase and protein-tyrosine phosphatase 1 (PTPMT1, Q8WUK0); Cardiolipin synthase (CRLS1, Q9UJA2); Glycerol-3-phosphate acyltransferase

Genes in the diagram:
GPAM

Metabolites:
CDP-DG(a-13:0/a-21:0); Coenzyme A; Cytidine monophosphate; Cytidine triphosphate; Dihydroxyacetone phosphate; Glycerol 3-phosphate; Hydrogen Ion; Isododecanoyl-CoA; LysoPA(i-12:0/0:0); NAD; NADH; PG(16:0/16:0); Phosphate; Pyrophosphate; Tridecanoyl-CoA; Water

References:
PMID 16678169, PMID 21173190, PMID 22409430, PMID 18238778, PMID 16460752, PMID 24549054, PMID 7772607, PMID 14702039, PMID 17974005